One subsystem of phaeogem Phytophthora infestans, a genome-scale metabolic model of Phytophthora infestans: 4 reactions and 17 genes.

reaction | equation | compartment | EC | gene rule | PMID
Palmitoyl-CoA:L-serine C-palmitoyltransferase (decarboxylating) | palmitoyl-CoA + L-serine + H+ -> 3-dehydrosphinganine + CO2 + CoA | cytosol | - | (PITG_17790T0 and PITG_03685T0) or (PITG_10028T0) or (PITG_01605T0 and PITG_17790T0 and PITG_01604T0 and PITG_03685T0) | -
Sphinganine:NADP+ 3-oxidoreductase | H+ + 3-dehydrosphinganine + NADPH -> sphinganine + NADP+ | cytosol | - | (PITG_02017T0) or (PITG_20117T0 and PITG_02585T0 and PITG_02483T0) | -
RXN-7792 | an acyl-CoA + sphinganine -> a dihydroceramide + CoA + H+ | cytosol | - | (PITG_21054T0) or (PITG_17078T0) or (PITG_16126T0) or (PITG_03355T0) or (PITG_22535T0) or (PITG_21055T0) or (PITG_04035T0) | -
RXN-16332 | a dihydroceramide + dioxygen + 2 a ferrocytochrome b5 + 2 H+ -> a sphingosine ceramide + 2 a ferricytochrome b5 + 2 H2O | cytosol | - | PITG_13403T0 | -

Subsystem: ceramide de novo biosynthesis